trichloroethene degradation in an organism or community that the file does not name
Subsystem of metacyc_16_0_correct_with_REVERSE (sthiele/pyasp), a genome-scale metabolic model of an organism or community that the file does not name. It holds 7 reactions.
The model file names no subsystems; reactions are grouped by the subsystem or pathway that their identifiers have in BiGG, VMH, KEGG or MetaCyc, so a group may be only a fragment of its pathway.

- trichloroethylene: C2HCl3 + NADPH: C21H26N7O17P3 + oxygen: O2 -> dichloroacetate: C2HO2Cl2 + NADP+: C21H25N7O17P3 + chloride: Cl + H+: H in the CCO-CYTOSOL. RXN-9151, no gene assigned.
- dichloroacetate: C2HO2Cl2 -> oxalate: C2O4 in the CCO-CYTOSOL. RXN-9152, no gene assigned.
- trichloroethylene: C2HCl3 + 2 H2O: H2O -> 5 H+: H + trichloroacetate: C2O2Cl3 in the CCO-CYTOSOL. RXN-9149, no gene assigned.
- trichloroacetate: C2O2Cl3 + 2 H2O: H2O -> oxalate: C2O4 + 3 chloride: Cl + 4 H+: H in the CCO-CYTOSOL. R09157, no gene assigned.
- trichloroethylene: C2HCl3 + H2O: H2O -> trichloroethanol: C2H3OCl3 in the CCO-CYTOSOL. RXN-9153, no gene assigned.
- UDP-D-glucose: C15H22N2O17P2 + trichloroethanol: C2H3OCl3 -> H+: H + trichloroethanol glucoside: C8H13O6Cl3 + UDP: C9H11N2O12P2 in the CCO-CYTOSOL. RXN-9154, no gene assigned.
- trichloroethanol: C2H3OCl3 + NADPH: C21H26N7O17P3 + oxygen: O2 -> 2 H+: H + trichloroacetate: C2O2Cl3 + NADP+: C21H25N7O17P3 + H2O: H2O in the CCO-CYTOSOL. Trichloroethanol, NADPH:oxygen oxidoreductase (RH-hydroxylating or, no gene assigned.